Pathway: Phosphotransferase system (PTS) - Dechloromonas sp. TW-R-39-2
KEGG pathway dech02060
Organism: Dechloromonas sp. TW-R-39-2 (Prokaryotes > Bacteria > Betaproteobacteria > Dechloromonas)
The steps and any description are KEGG's general ones. This genome's genes are matched to them by orthology.
Class: Environmental Information Processing > Membrane transport

The phosphoenolpyruvate (PEP)-dependent phosphotransferase system (PTS) is a major mechanism used by bacteria for uptake of carbohydrates, particularly hexoses, hexitols, and disaccharides, where the source of energy is from PEP. The PTS consists of two general components, enzyme I (EI) and histidine phosphocarrier protein (HPr), and of membrane-bound sugar specific permeases (enzymes II). Each enzyme II (EII) complex consists of one or two hydrophobic integral membrane domains (domains C and D) and two hydrophilic domains (domains A and B). EII complexes may exist as distinct proteins or as a single multidomain protein. The PTS catalyzes the uptake of carbohydrates and their conversion into their respective phosphoesters during transport. There are four successive phosphoryl transfers in the PTS. Initial autophosphorylation of EI, using PEP as a substrate, is followed by transfer of the phosphoryl group from EI to HPr. EIIA catalyzes the self-phosphoryl transfer from HPr after which the phosphoryl group is transferred to histidine or cysteine residues of EIIB. The sugar is transported through the membrane-bound EIIC and is phosphorylated by the appropriate sugar-specific EIIB.

[Interactions and regulation (reference wiring, genes placed by orthology)]
* ptsP activates GBK02_01235 [ptsH] by phosphorylation.
* GBK02_01235 [ptsH] activates GBK02_01230 [manXa] by phosphorylation.
* GBK02_01230 [manXa] is linked to D-Mannose 6-phosphate (relation type not given).
* D-Mannose is linked to GBK02_01230 [manXa] (relation type not given).
* Nitrogen is linked to ptsN (relation type not given).

[Genes]
* ptsP (GBK02_01240): phosphoenolpyruvate--protein phosphotransferase [K08483; EC 2.7.3.9]
* GBK02_01235: HPr family phosphocarrier protein [K02784]
* GBK02_01230: PTS fructose transporter subunit IIA [K02793; EC 2.7.1.191]
* ptsN (GBK02_01540): PTS IIA-like nitrogen regulatory protein PtsN [K02806; EC 2.7.1.-]
